One subsystem of C_difficile_630 (cumbof/muODE), a genome-scale metabolic model of an organism or community that the file does not name: 14 reactions and 2 genes.

reaction | equation | compartment | EC | gene rule | PMID
citrate hydroxymutase | Citrate ⇌ Isocitrate | cytosol | 4.2.1.3 | NC_009089_1_848 | -
Isocitrate:NADP+ oxidoreductase (decarboxylating) | NADP + Isocitrate → CO2 + NADPH + 2-Oxoglutarate | cytosol | 1.1.1.42 | NC_009089_1_849 | -
Isocitrate:NADP+ oxidoreductase (decarboxylating) | NADP + Isocitrate ⇌ H+ + NADPH + Oxalosuccinate | cytosol | 1.1.1.42 | NC_009089_1_849 | -
oxalosuccinate carboxy-lyase (2-oxoglutarate-forming) | H+ + Oxalosuccinate → CO2 + 2-Oxoglutarate | cytosol | 1.1.1.42 | NC_009089_1_849 | -
Isocitrate:NADP+ oxidoreductase | NADP + D-threo-Isocitric acid ⇌ H+ + NADPH + Oxalosuccinate | cytosol | 1.1.1.42 | NC_009089_1_849 | -
Isocitrate:NADP+ oxidoreductase | NADP + D-erythro-Isocitric acid ⇌ H+ + NADPH + Oxalosuccinate | cytosol | 1.1.1.42 | NC_009089_1_849 | -
isocitrate hydro-lyase (cis-aconitate-forming) | Isocitrate ⇌ H2O + cis-Aconitate | cytosol | 4.2.1.3 | NC_009089_1_848 | -
citrate hydro-lyase (cis-aconitate-forming) | Citrate ⇌ H2O + cis-Aconitate | cytosol | 4.2.1.3 | NC_009089_1_848 | -
isocitrate hydro-lyase (cis-aconitate-forming) | D-threo-Isocitric acid ⇌ H2O + cis-Aconitate | cytosol | 4.2.1.3 | NC_009089_1_848 | -
isocitrate hydro-lyase (cis-aconitate-forming) | D-erythro-Isocitric acid ⇌ H2O + cis-Aconitate | cytosol | 4.2.1.3 | NC_009089_1_848 | -
citrate hydroxymutase | Citrate ⇌ D-threo-Isocitric acid | cytosol | 4.2.1.3 | NC_009089_1_848 | -
Isocitrate:NADP+ oxidoreductase (decarboxylating) | NADP + D-threo-Isocitric acid → CO2 + NADPH + 2-Oxoglutarate | cytosol | 1.1.1.42 | NC_009089_1_849 | -
citrate hydroxymutase | Citrate ⇌ D-erythro-Isocitric acid | cytosol | 4.2.1.3 | NC_009089_1_848 | -
Isocitrate:NADP+ oxidoreductase (decarboxylating) | NADP + D-erythro-Isocitric acid → CO2 + NADPH + 2-Oxoglutarate | cytosol | 1.1.1.42 | NC_009089_1_849 | -

Genes: NC_009089_1_849, NC_009089_1_848

Subsystem: partial TCA cycle (obligate autotrophs)